iBT721 (Lactobacillus_reuteri_MM41A_GEM): Pentose phosphate pathway
Organism: Lactiplantibacillus plantarum WCFS1
10 reactions and 14 genes.
The model file names no subsystems; reactions are grouped by the subsystem or pathway that their identifiers have in BiGG, VMH, KEGG or MetaCyc, so a group may be only a fragment of its pathway.

reaction | equation | compartment | EC | gene rule | PMID
G6PDH2r: glucose 6-phosphate dehydrogenase | D-Glucose 6-phosphate + NADP+ <-> 6-phospho-D-glucono-1,5-lactone + H+ + NADPH | cytosol | 1.1.1.363, 1.1.1.49 | lp_2681 | -
PGL: 6 phosphogluconolactonase | 6-phospho-D-glucono-1,5-lactone + H2O -> 6-Phospho-D-gluconate + H+ | cytosol | 3.1.1.31 | lp_2219 | -
GND: phosphogluconate dehydrogenase | 6-Phospho-D-gluconate + NADP+ -> CO2 + NADPH + D-Ribulose 5-phosphate | cytosol | 1.1.1.351, 1.1.1.44 | lp_1541 or lp_1251 | -
RPE: ribulose 5 phosphate 3 epimerase | D-Ribulose 5-phosphate <-> D-Xylulose 5-phosphate | cytosol | 5.1.3.1 | lp_1621 | -
PKL: phosphoketolase | phosphate + D-Xylulose 5-phosphate <-> Acetyl phosphate + Glyceraldehyde 3-phosphate + H2O | cytosol | - | lp_2659 and lp_3551 | -
TALA: transaldolase | Glyceraldehyde 3-phosphate + Sedoheptulose 7-phosphate <-> D-Erythrose 4-phosphate + D-Fructose 6-phosphate | cytosol | 2.2.1.2 | lp_3539 | -
TKT2: transketolase | D-Erythrose 4-phosphate + D-Xylulose 5-phosphate <-> D-Fructose 6-phosphate + Glyceraldehyde 3-phosphate | cytosol | 2.2.1.1 | lp_3538 or lp_1083 or lp_3135 | -
TKT1: transketolase | alpha-D-Ribose 5-phosphate + D-Xylulose 5-phosphate <-> Glyceraldehyde 3-phosphate + Sedoheptulose 7-phosphate | cytosol | 2.2.1.1 | lp_3538 or lp_1083 or lp_3135 | -
RPI: ribose 5 phosphate isomerase | alpha-D-Ribose 5-phosphate <-> D-Ribulose 5-phosphate | cytosol | 5.3.1.6 | lp_0354 or lp_0602 | -
G6PI: Glucose 6 phosphate isomerase | D-Glucose 6-phosphate <-> beta-D-glucose 6-phosphate | cytosol | 5.1.3.15, 5.3.1.9 | lp_2502 | -